Cardiolipin Biosynthesis CL(8:0/10:0/a-13:0/24:0) (SMP0226506)

Organism: Homo sapiens
Category: Metabolite Pathway / Metabolic

Reactions among these elements
1. Dihydroxyacetone phosphate + NADH => Glycerol 3-phosphate + NAD; catalysed by Glycerol-3-phosphate dehydrogenase [NAD(+)], cytoplasmic (GPD1)
2. Octanoyl-CoA + Glycerol 3-phosphate => Coenzyme A + LysoPA(8:0/0:0); catalysed by Glycerol-3-phosphate acyltransferase (GPAM)

Proteins
Glycerol-3-phosphate dehydrogenase [NAD(+)], cytoplasmic (GPD1, P21695); 1-Acyl-sn-glycerol-3-phosphate acyltransferase epsilon (AGPAT5, Q9NUQ2); Phosphatidate cytidylyltransferase 2 (CDS2, O95674); CDP-diacylglycerol--glycerol-3-phosphate 3-phosphatidyltransferase, mitochondrial (PGS1, Q32NB8); Phosphatidylglycerophosphatase and protein-tyrosine phosphatase 1 (PTPMT1, Q8WUK0); Cardiolipin synthase (CRLS1, Q9UJA2); Glycerol-3-phosphate acyltransferase

Genes in the diagram
GPAM

Metabolites
Coenzyme A; Cytidine monophosphate; Cytidine triphosphate; Decanoyl-CoA; Dihydroxyacetone phosphate; Glycerol 3-phosphate; Hydrogen Ion; LysoPA(8:0/0:0); NAD; NADH; Octanoyl-CoA; PA(8:0/10:0); PG(16:0/16:0); Phosphate; Pyrophosphate; Water

Summary
Cardiolipin (CL) is an important component of the inner mitochondrial membrane where it constitutes about 20% of the total lipid composition. It is essential for the optimal function of numerous enzymes that are involved in mitochondrial energy metabolism (Wikipedia). Cardiolipin biosynthesis occurs mainly in the mitochondria, but there also exists an alternative synthesis route for CDP-diacylglycerol that takes place in the endoplasmic reticulum. This second route may supplement this pathway. All membrane-localized enzymes are coloured dark green in the image. First, dihydroxyacetone phosphate (or glycerone phosphate) from glycolysis is used by the cytosolic enzyme glycerol-3-phosphate dehydrogenase [NAD(+)] to synthesize sn-glycerol 3-phosphate. Second, the mitochondrial outer membrane enzyme glycerol-3-phosphate acyltransferase esterifies an acyl-group to the sn-1 position of sn-glycerol 3-phosphate to form 1-acyl-sn-glycerol 3-phosphate (lysophosphatidic acid or LPA). Third, the enzyme 1-acyl-sn-glycerol-3-phosphate acyltransferase converts LPA into phosphatidic acid (PA or 1,2-diacyl-sn-glycerol 3-phosphate) by esterifying an acyl-group to the sn-2 position of the glycerol backbone. PA is then transferred to the inner mitochondrial membrane to continue cardiolipin synthesis. Fourth, magnesium-dependent phosphatidate cytidylyltransferase catalyzes the conversion of PA into CDP-diacylglycerol. Fifth, CDP-diacylglycerol--glycerol-3-phosphate 3-phosphatidyltransferase synthesizes phosphatidylglycerophosphate (PGP). Sixth, phosphatidylglycerophosphatase and protein-tyrosine phosphatase dephosphorylates PGP to form phosphatidylglycerol (PG). Last, cardiolipin synthase catalyzes the synthesis of cardiolipin by transferring a phosphatidyl group from a second CDP-diacylglycerol to PG. It requires a divalent metal cation cofactor.

References
PMID 16678169, PMID 21173190, PMID 22409430, PMID 16460752, PMID 24549054, PMID 7772607, PMID 14702039, PMID 17974005